Phenylpropanoid biosynthesis in Halomonas elongata
Subsystem of Halomonas_elongata_DL7_SEED_model (elenagasl/regolith-fertilization-models), a genome-scale metabolic model of Halomonas elongata. It holds 4 reactions and 1 gene.
The model file names no subsystems; reactions are grouped by the subsystem or pathway that their identifiers have in BiGG, VMH, KEGG or MetaCyc, so a group may be only a fragment of its pathway.

1. sinapoyl aldehyde:NAD oxidoreductase (rxn05142_c0), EC 1.2.1.68
   H2O + NAD + Sinapaldehyde <-> NADH + 2 H+ + Sinapate  (cytosol_0)
   Genes: fig|2746.29.peg.957

2. sinapoyl aldehyde:NADP oxidoreductase (rxn05143_c0), EC 1.2.1.68
   H2O + NADP + Sinapaldehyde <-> NADPH + 2 H+ + Sinapate  (cytosol_0)
   Genes: fig|2746.29.peg.957

3. Coniferyl aldehyde:NAD oxidoreductase (rxn03970_c0), EC 1.2.1.68
   H2O + NAD + Ferulaldehyde <-> NADH + 2 H+ + Ferulate  (cytosol_0)
   Genes: fig|2746.29.peg.957

4. Coniferyl aldehyde:NADP oxidoreductase (rxn03971_c0), EC 1.2.1.68
   H2O + NADP + Ferulaldehyde <-> NADPH + 2 H+ + Ferulate  (cytosol_0)
   Genes: fig|2746.29.peg.957